Cardiolipin Biosynthesis CL(i-12:0/a-17:0/22:0/22:0) (SMP0419696)

Organism: Mus musculus
Category: Metabolite Pathway / Metabolic

Summary
Cardiolipin (CL) is an important component of the inner mitochondrial membrane where it constitutes about 20% of the total lipid composition. It is essential for the optimal function of numerous enzymes that are involved in mitochondrial energy metabolism (Wikipedia). Cardiolipin biosynthesis occurs mainly in the mitochondria, but there also exists an alternative synthesis route for CDP-diacylglycerol that takes place in the endoplasmic reticulum. This second route may supplement this pathway. All membrane-localized enzymes are coloured dark green in the image. First, dihydroxyacetone phosphate (or glycerone phosphate) from glycolysis is used by the cytosolic enzyme glycerol-3-phosphate dehydrogenase [NAD(+)] to synthesize sn-glycerol 3-phosphate. Second, the mitochondrial outer membrane enzyme glycerol-3-phosphate acyltransferase esterifies an acyl-group to the sn-1 position of sn-glycerol 3-phosphate to form 1-acyl-sn-glycerol 3-phosphate (lysophosphatidic acid or LPA). Third, the enzyme 1-acyl-sn-glycerol-3-phosphate acyltransferase converts LPA into phosphatidic acid (PA or 1,2-diacyl-sn-glycerol 3-phosphate) by esterifying an acyl-group to the sn-2 position of the glycerol backbone. PA is then transferred to the inner mitochondrial membrane to continue cardiolipin synthesis. Fourth, magnesium-dependent phosphatidate cytidylyltransferase catalyzes the conversion of PA into CDP-diacylglycerol. Fifth, CDP-diacylglycerol--glycerol-3-phosphate 3-phosphatidyltransferase synthesizes phosphatidylglycerophosphate (PGP). Sixth, phosphatidylglycerophosphatase and protein-tyrosine phosphatase dephosphorylates PGP to form phosphatidylglycerol (PG). Last, cardiolipin synthase catalyzes the synthesis of cardiolipin by transferring a phosphatidyl group from a second CDP-diacylglycerol to PG. It requires a divalent metal cation cofactor.

References
PMID 3027100, PMID 3755721, PMID 3015943, PMID 1721057, PMID 16682971, PMID 16141072